One subsystem of Gut microbiome atlas model msp_0324, a genome-scale metabolic model of Alistipes sp. cv1 (metagenomic species pangenome msp_0324): 7 reactions.
The model file names no subsystems; reactions are grouped by the subsystem or pathway that their identifiers have in BiGG, VMH, KEGG or MetaCyc, so a group may be only a fragment of its pathway.

reaction | equation | compartment | EC | gene rule | PMID
ATP:D-glucose 6-phosphotransferase | ATP + D-Glucose → ADP + D-glucose-6-phosphate | cytosol | 2.7.1.1, 2.7.1.2 | - | -
myo-Inositol:NAD+ 2-oxidoreductase | NADH + H+ + 2-Inosose → NAD + L-Inositol | cytosol | 1.1.1.18 | - | -
1D-myo-Inositol 3-phosphate phosphahydrolase | H2O + Inositol 3-phosphate → Phosphate + H+ + L-Inositol | cytosol | 3.1.3.25 | - | -
dTTP:alpha-D-glucose-1-phosphate thymidylyltransferase | Glucose-1-phosphate + TTP ⇌ PPi + dTDPglucose | cytosol | 2.7.7.24, 2.7.7.33 | - | -
dTDPglucose 4,6-hydro-lyase | dTDPglucose → H2O + dTDP-4-oxo-6-deoxy-D-glucose | cytosol | 4.2.1.46 | - | -
dTDP-4-dehydro-6-deoxy-D-glucose 3,5-epimerase | dTDP-4-oxo-6-deoxy-D-glucose ⇌ dTDP-4-oxo-L-rhamnose | cytosol | 5.1.3.13 | - | -
dTDP-6-deoxy-L-mannose:NADP+ 4-oxidoreductase | NADPH + H+ + dTDP-4-oxo-L-rhamnose → NADP + dTDP-rhamnose | cytosol | 1.1.1.133 | - | -

Subsystem: Streptomycin biosynthesis